A KEGG organism pathway
Organism: Staphylococcus aureus subsp. aureus LGA251 (MRSA) (Prokaryotes > Bacteria > Bacilli > Staphylococcus)
The steps and any description are KEGG's general ones. This genome's genes are matched to them by orthology.

## Reaction sequence 1 (genes listed for only part of it)
1) L-Histidine => Urocanate. L-Histidine <=> Urocanate + Ammonia (R01168, EC 4.3.1.3). Catalysed by histidine ammonia-lyase: hutH (SARLGA251_00080).
2) Urocanate => 4-Imidazolone-5-propanoate. 4-Imidazolone-5-propanoate <=> Urocanate + H2O (R02914, EC 4.2.1.49). Catalysed by urocanate hydratase: hutU (SARLGA251_21140).
3) 4-Imidazolone-5-propanoate => N-Formimino-L-glutamate. 4-Imidazolone-5-propanoate + H2O <=> N-Formimino-L-glutamate (R02288, EC 3.5.2.7). Catalysed by imidazolonepropionase: hutI (SARLGA251_21130).
4) N-Formimino-L-glutamate => N-Formyl-L-glutamate. Reaction R02286. No gene is listed for this step.
5) N-Formyl-L-glutamate => L-Glutamate. Reaction R00525. No gene is listed for this step.
* Alternative to steps 4-5: N-Formimino-L-glutamate => L-Glutamate. N-Formimino-L-glutamate + H2O <=> L-Glutamate + Formamide (R02285, EC 3.5.3.8). Catalysed by formiminoglutamase: SARLGA251_21170.

## Reaction sequence 2 (genes listed for only part of it)
1) 5-Phospho-alpha-D-ribose 1-diphosphate <=> 1-(5-Phospho-D-ribosyl)-ATP. 1-(5-Phospho-D-ribosyl)-ATP + Diphosphate <=> ATP + 5-Phospho-alpha-D-ribose 1-diphosphate (R01071, EC 2.4.2.17). Catalysed by ATP phosphoribosyltransferase: hisG (SARLGA251_24520).
2) 1-(5-Phospho-D-ribosyl)-ATP => Phosphoribosyl-AMP. 1-(5-Phospho-D-ribosyl)-ATP + H2O <=> Phosphoribosyl-AMP + Diphosphate (R04035, EC 3.6.1.31). Catalysed by phosphoribosyl-AMP cyclohydrolase / phosphoribosyl-ATP pyrophosphohydrolase: hisIE (SARLGA251_24450).
3) Phosphoribosyl-AMP => 5-(5-Phospho-D-ribosylaminoformimino)-1-(5-phosphoribosyl)-imidazole-4-carboxamide. Phosphoribosyl-AMP + H2O <=> 5-(5-Phospho-D-ribosylaminoformimino)-1-(5-phosphoribosyl)-imidazole-4-carboxamide (R04037, EC 3.5.4.19). Catalysed by phosphoribosyl-AMP cyclohydrolase / phosphoribosyl-ATP pyrophosphohydrolase: hisIE.
4) 5-(5-Phospho-D-ribosylaminoformimino)-1-(5-phosphoribosyl)-imidazole-4-carboxamide <=> N-(5'-Phospho-D-1'-ribulosylformimino)-5-amino-1-(5''-phospho-D-ribosyl)-4-imidazolecarboxamide (R04640, EC 5.3.1.16). Catalysed by phosphoribosylformimino-5-aminoimidazole carboxamide ribotide isomerase: hisA (SARLGA251_24470).
5) N-(5'-Phospho-D-1'-ribulosylformimino)-5-amino-1-(5''-phospho-D-ribosyl)-4-imidazolecarboxamide => D-erythro-1-(Imidazol-4-yl)glycerol 3-phosphate. N-(5'-Phospho-D-1'-ribulosylformimino)-5-amino-1-(5''-phospho-D-ribosyl)-4-imidazolecarboxamide + L-Glutamine <=> D-erythro-1-(Imidazol-4-yl)glycerol 3-phosphate + 1-(5'-Phosphoribosyl)-5-amino-4-imidazolecarboxamide + L-Glutamate (R04558, EC 4.3.2.10). Catalysed by imidazole glycerol-phosphate synthase subunit HisF: hisF (SARLGA251_24460); imidazole glycerol-phosphate synthase subunit HisH: hisH (SARLGA251_24480).
6) D-erythro-1-(Imidazol-4-yl)glycerol 3-phosphate => 3-(Imidazol-4-yl)-2-oxopropyl phosphate. D-erythro-1-(Imidazol-4-yl)glycerol 3-phosphate <=> 3-(Imidazol-4-yl)-2-oxopropyl phosphate + H2O (R03457, EC 4.2.1.19). Catalysed by imidazoleglycerol-phosphate dehydratase: hisB (SARLGA251_24490).
7) 3-(Imidazol-4-yl)-2-oxopropyl phosphate <=> L-Histidinol phosphate. L-Histidinol phosphate + 2-Oxoglutarate <=> 3-(Imidazol-4-yl)-2-oxopropyl phosphate + L-Glutamate (R03243, EC 2.6.1.9). Catalysed by histidinol-phosphate aminotransferase: SARLGA251_06570, SARLGA251_24500.
8) L-Histidinol phosphate => L-Histidinol. Reaction R03013. No gene is listed for this step.
9) L-Histidinol => L-Histidinal. L-Histidinol + NAD+ <=> L-Histidinal + NADH + H+ (R03012, EC 1.1.1.23). Catalysed by histidinol dehydrogenase: hisD (SARLGA251_24510).
10) L-Histidinal => L-Histidine. L-Histidinal + H2O + NAD+ <=> L-Histidine + NADH + H+ (R01163, EC 1.1.1.23). Catalysed by histidinol dehydrogenase: hisD.

## Further reactions
* Imidazole-4-acetaldehyde => Imidazole-4-acetate. Imidazole-4-acetaldehyde + NAD+ + H2O <=> Imidazole-4-acetate + NADH + H+ (R04065, EC 1.2.1.3). Catalysed by aldehyde dehydrogenase (NAD+): SARLGA251_01410, SARLGA251_19230.

The pathway described above: Histidine metabolism - Staphylococcus aureus subsp. aureus LGA251 (MRSA)
KEGG pathway suf00340
Class: Metabolism > Amino acid metabolism

## Modules complete in this genome
* Histidine degradation, histidine => N-formiminoglutamate => glutamate (M00045)
